One subsystem of Path2Models BMID000000141303, a genome-scale metabolic model of Mycobacterium intracellulare MOTT-02: 8 reactions and 29 genes.
The model assigns no subsystems; reactions are grouped by the KEGG pathway of their KEGG reaction, so a group may be only a fragment of its pathway. Arrows are two-way because the pipeline did not curate directions.

1. S-adenosylmethioninamine:spermidine 3-aminopropyltransferase, EC 2.5.1.16, 2.5.1.22
   H(+) + 5'-S-methyl-5'-thioadenosine + spermine(4+) <=> spermidine(3+) + S-adenosylmethioninaminium  (intracellular)
   Genes: OCO_33180

2. 3-Hydroxypropionyl-CoA hydro-lyase, EC 4.2.1.116, 4.2.1.17
   H2O + acryloyl-CoA(4-) <=> 3-hydroxypropanoyl-CoA(4-)  (intracellular)
   Genes: OCO_02510 or OCO_05190 or OCO_05520 or OCO_05770 or OCO_08460 or OCO_08970 or OCO_09560 or OCO_10970 or OCO_10980 or OCO_11930 or OCO_13380 or OCO_17470 or OCO_19410 or OCO_31590 or OCO_34050 or OCO_35170 or OCO_37300 or OCO_38410 or OCO_43890 or OCO_43910 or OCO_44260 or OCO_45890 or OCO_48740

3. (R)-Pantoate:beta-alanine ligase (AMP-forming), EC 6.3.2.1
   H(+) + diphosphate(3-) + AMP + (R)-pantothenate <=> beta-alanine zwitterion + ATP + (R)-pantoate  (intracellular)
   Genes: OCO_04640

4. beta-alanine:2-oxoglutarate aminotransferase, EC 2.6.1.19, 2.6.1.55
   3-oxopropanoate + L-glutamate <=> beta-alanine zwitterion + 2-oxoglutarate  (intracellular)
   Genes: OCO_33060

5. L-aspartate 1-carboxy-lyase (beta-alanine-forming), EC 4.1.1.11, 4.1.1.15
   H(+) + L-aspartate(1-) <=> CO(2) + beta-alanine zwitterion  (intracellular)
   Genes: OCO_42450 or OCO_04650

6. L-Alanine:3-oxopropanoate aminotransferase, EC 2.6.1.18
   3-oxopropanoate + L-alanine zwitterion <=> beta-alanine zwitterion + pyruvate  (intracellular)
   Genes: OCO_33060

7. 3-Oxopropanoate:NAD+ oxidoreductase (decarboxylating, CoA-acetylating), EC 1.2.1.-, 1.2.1.18, 1.2.1.27
   CoA + 3-oxopropanoate + NAD(+) <=> NADH(2-) + CO(2) + acetyl-CoA(4-)  (intracellular)
   Genes: OCO_43070

8. 3-Oxopropanoate:NADP+ oxidoreductase (decarboxylating, CoA-acetylating), EC 1.2.1.-, 1.2.1.18
   CO(2) + acetyl-CoA(4-) + NADPH <=> CoA + 3-oxopropanoate + NADP(+)  (intracellular)
   Genes: OCO_43070

Genes: OCO_33180, OCO_02510, OCO_05190, OCO_05520, OCO_05770, OCO_08460, OCO_08970, OCO_09560, OCO_10970, OCO_10980, OCO_11930, OCO_13380, OCO_17470, OCO_19410, OCO_31590, OCO_34050, OCO_35170, OCO_37300, OCO_38410, OCO_43890, OCO_43910, OCO_44260, OCO_45890, OCO_48740, OCO_43070, OCO_33060, OCO_04640, OCO_42450, OCO_04650

Subsystem: beta-Alanine metabolism